genome6 (anttonalberdi/metadeep), a genome-scale metabolic model of an organism or community that the file does not name: subsystems with one or two reactions (part 1 of 2)
The model file names no subsystems; reactions are grouped by the subsystem or pathway that their identifiers have in BiGG, VMH, KEGG or MetaCyc, so a group may be only a fragment of its pathway.

One carbon pool by folate
- folate + NADPH + H+ => 7,8-dihydrofolate monoglutamate + NADP+ in the cytosol. Dihydrofolate:NADP+ oxidoreductase, encoded by NODE_436_length_42537_cov_29.867944_26.
- 7,8-dihydrofolate monoglutamate + NADPH + H+ => 5,6,7,8-tetrahydrofolate + NADP+ in the cytosol. 5,6,7,8-Tetrahydrofolate:NADP+ oxidoreductase, encoded by NODE_436_length_42537_cov_29.867944_26.

phosphinothricin tripeptide biosynthesis
- demethyl-L-phosphinothricin + acetyl-CoA => H+ + N-acetyldemethyl-L-phosphinothricin + CoA in the cytosol. demethyl-phosphinothricin N-acetyltransferase, encoded by NODE_76_length_100742_cov_29.017202_2.

heptaprenyl diphosphate biosynthesis
- (2E,6E)-farnesyl diphosphate + 4 3-methylbut-3-en-1-yl diphosphate <=> all-trans-heptaprenyl diphosphate + 4 diphosphate in the cytosol. heptaprenyl diphosphate synthase, encoded by (NODE_29_length_130154_cov_35.555446_65) or (NODE_29_length_130154_cov_35.555446_64).

4-amino-2-methyl-5-diphosphomethylpyrimidine biosynthesis
- S-adenosyl-L-methionine + 5-amino-1-(5-phospho-β-D-ribosyl)imidazole => 4-amino-2-methyl-5-(phosphooxymethyl)pyrimidine + 5'-deoxyadenosine + L-methionine + formate + carbon monoxide + 3 H+ in the cytosol. phosphomethylpyrimidine synthase, encoded by NODE_432_length_42914_cov_35.666838_22.
- 4-amino-2-methyl-5-(phosphooxymethyl)pyrimidine + ATP <=> 4-amino-2-methyl-5-(diphosphooxymethyl)pyrimidine + ADP in the cytosol. phosphomethylpyrimidine kinase, encoded by NODE_133_length_83650_cov_31.370740_41.

superpathway of glycerol degradation to 1,3-propanediol
- glycerol <=> 3-hydroxypropanal + H2O in the cytosol. glycerol dehydratase, encoded by (NODE_731_length_29500_cov_30.697368_7) or (NODE_731_length_29500_cov_30.697368_8).

thiamine diphosphate biosynthesis II (Bacillus)
- 2-(2-carboxy-4-methylthiazol-5-yl)ethyl phosphate + 4-amino-2-methyl-5-(diphosphooxymethyl)pyrimidine + 2 H+ <=> thiamine phosphate + CO2 + diphosphate in the cytosol. thiamine phosphate synthase, encoded by (NODE_83_length_98646_cov_32.917913_47) or (NODE_133_length_83650_cov_31.370740_39).

thiamine diphosphate biosynthesis I (E. coli)
- 2-[(2R,5Z)-2-carboxy-4-methylthiazol-5(2H)-ylidene]ethyl phosphate + 4-amino-2-methyl-5-(diphosphooxymethyl)pyrimidine + 2 H+ <=> thiamine phosphate + CO2 + diphosphate in the cytosol. thiamin phosphate synthase, encoded by (NODE_83_length_98646_cov_32.917913_47) or (NODE_133_length_83650_cov_31.370740_39).

(S)-propane-1,2-diol degradation
- (S)-propane-1,2-diol => 1-propanal + H2O in the cytosol. propanediol dehydratase, encoded by (NODE_731_length_29500_cov_30.697368_8) or (NODE_731_length_29500_cov_30.697368_6).

superpathway of methylglyoxal degradation
- (R)-S-lactoylglutathione <=> methylglyoxal + glutathione in the cytosol. lactoylglutathione lyase, encoded by (NODE_12_length_154664_cov_30.010459_95) or (NODE_29_length_130154_cov_35.555446_4) or (NODE_37_length_120938_cov_34.814391_29).

L-cysteine biosynthesis I
- L-serine + acetyl-CoA => O-acetyl-L-serine + CoA in the cytosol. serine acetyltransferase, encoded by NODE_436_length_42537_cov_29.867944_14.
- O-acetyl-L-serine + hydrogen sulfide <=> L-cysteine + acetate + H+ in the cytosol. O-acetylserine sulfhydrylase, encoded by NODE_5_length_178483_cov_27.003492_69.

adenine and adenosine salvage I
- adenine + 5-phospho-α-D-ribose 1-diphosphate => AMP + diphosphate in the cytosol. adenine phosphoribosyltransferase, encoded by NODE_102_length_90190_cov_32.326266_49.

myo-inositol degradation I
- scyllo-inosose <=> H2O + 3D-(3,5/4)-trihydroxycyclohexane-1,2-dione in the cytosol. scyllo-inosose dehydratase, encoded by NODE_247_length_60951_cov_33.006569_25.

superpathway of guanine and guanosine salvage
- guanine + 5-phospho-α-D-ribose 1-diphosphate => GMP + diphosphate in the cytosol. guanine phosphoribosyltransferase, encoded by NODE_4137_length_7499_cov_30.416980_2.

adenine and adenosine salvage III
- hypoxanthine + 5-phospho-α-D-ribose 1-diphosphate => IMP + diphosphate in the cytosol. hypoxanthine phosphoribosyltransferase, encoded by NODE_4137_length_7499_cov_30.416980_2.

D-arabinose degradation II
- D-Arabinose <=> D-ribulose in the cytosol. D-arabinose isomerase, encoded by NODE_731_length_29500_cov_30.697368_1.
- D-ribulose + ATP => H+ + ADP + D-ribulose 5-phosphate in the cytosol. ATP:D-ribulose 5-phosphotransferase, no gene assigned.

trehalose degradation VI (periplasmic)
- α-D-glucopyranose <=> β-D-glucopyranose in the cytosol. aldose 1-epimerase, encoded by NODE_165_length_75004_cov_27.181016_31.

L-threonine biosynthesis
- O-phospho-L-homoserine + H2O => phosphate + L-threonine in the cytosol. threonine synthase, encoded by NODE_165_length_75004_cov_27.181016_30.

protocatechuate degradation II (ortho-cleavage pathway)
- H+ + (2-carboxy-2,5-dihydro-5-oxofuran-2-yl)-acetate <=> CO2 + (4,5-dihydro-5-oxofuran-2-yl)-acetate in the cytosol. 4-carboxymuconolactone decarboxylase, encoded by NODE_722_length_29785_cov_29.639287_26.

anhydromuropeptides recycling II
- GlcNAc-1,6-anhMurNAc-L-Ala-γ-D-Glu-meso-DAP-D-Ala + H2O <=> N-acetyl-β-D-glucosamine-1,6-anhydro-N-acetyl-β-D-muramate + L-alanyl-γ-D-glutamyl-meso-2,6-diaminopimeloyl-D-alanine in the cytosol. 1,6-anhydro-N-acetylmuramoyl-L-alanine amidase, encoded by (NODE_102_length_90190_cov_32.326266_41) or (NODE_539_length_37684_cov_32.258125_11) or (NODE_165_length_75004_cov_27.181016_29).

S-methyl-5-thio-alpha-D-ribose 1-phosphate degradation II
- O-acetyl-L-homoserine + methanethiol => L-methionine + acetate + H+ in the cytosol. O-acetylhomoserine aminocarboxypropyltransferase, encoded by NODE_633_length_33035_cov_30.017223_8.

L-methionine biosynthesis III
- O-acetyl-L-homoserine + hydrogen sulfide <=> H+ + L-homocysteine + acetate in the cytosol. O-acetylhomoserine sulfhydrylase, encoded by NODE_633_length_33035_cov_30.017223_8.

trehalose biosynthesis V
- a glycogen + H2O => a maltodextrin in the cytosol. isoamylase, encoded by (NODE_165_length_75004_cov_27.181016_22) or (NODE_247_length_60951_cov_33.006569_49).

cobalamin salvage (eukaryotic)
- adenosylcob(III)alamin-[corrinoid adenosyltranferase] + an apo-methylmalonyl-CoA mutase + H+ => adenosylcobalamin-[methylmalonyl-CoA mutase] + a in the cytosol. RXN-19364, no gene assigned.
- cob(II)alamin-[CblC-CblD complex] + a => cob(II)alamin-[corrinoid adenosyltranferase] + a [cyanocobalamin reductase CblC] + a [cobalamin trafficking protein CblD] in the cytosol. RXN-19349, no gene assigned.

Propanoate metabolism
- glycerone phosphate => methylglyoxal + phosphate in the cytosol. methylglyoxal synthase, encoded by NODE_12_length_154664_cov_30.010459_65.
- propanoyl-CoA + (S)-lactate <=> propanoate + (S)-lactoyl-CoA in the cytosol. Acetyl-CoA:propanoate CoA-transferase, encoded by NODE_37_length_120938_cov_34.814391_37.

glycerol degradation V
- phosphoenolpyruvate + dihydroxyacetone => pyruvate + glycerone phosphate in the cytosol. dihydroxyacetone kinase, encoded by (NODE_29_length_130154_cov_35.555446_101) or (NODE_29_length_130154_cov_35.555446_100).

flavin biosynthesis II (archaea)
- FMN + ATP + H+ <=> FAD + diphosphate in the cytosol. FMN adenylyltransferase, encoded by NODE_165_length_75004_cov_27.181016_14.

adenine and adenosine salvage II
- H2O + adenosine => D-ribofuranose + adenine in the cytosol. Adenosine ribohydrolase, no gene assigned.

adenine salvage
- H+ + H2O + adenine <=> ammonium + hypoxanthine in the cytosol. adenine deaminase, encoded by NODE_633_length_33035_cov_30.017223_23.

fructose degradation
- ATP + β-D-fructofuranose 1-phosphate <=> H+ + ADP + β-D-fructofuranose 1,6-bisphosphate in the cytosol. 1-phosphofructokinase, encoded by (NODE_536_length_37716_cov_29.997026_25) or (NODE_2221_length_12546_cov_32.079097_3).

galactitol degradation
- D-tagatofuranose 6-phosphate + ATP <=> H+ + D-tagatofuranose 1,6-bisphosphate + ADP in the cytosol. tagatose-6-phosphate kinase, encoded by NODE_2221_length_12546_cov_32.079097_3.
- D-tagatofuranose 1,6-bisphosphate <=> glycerone phosphate + D-glyceraldehyde 3-phosphate in the cytosol. tagatose-1,6-bisphosphate aldolase, encoded by NODE_21_length_141328_cov_32.299590_113.

thioredoxin pathway
- an oxidized thioredoxin + NADPH + H+ => a reduced thioredoxin + NADP+ in the cytosol. thioredoxin reductase, encoded by (NODE_633_length_33035_cov_30.017223_17) or (NODE_24_length_133418_cov_36.668979_98).

superpathway of acetate utilization and formation
- ATP + acetate <=> ADP + acetyl phosphate in the cytosol. acetate kinase, encoded by NODE_5_length_178483_cov_27.003492_96.
- phosphate + acetyl-CoA <=> acetyl phosphate + CoA in the cytosol. phosphate acetyltransferase, encoded by (NODE_5_length_178483_cov_27.003492_95) or (NODE_731_length_29500_cov_30.697368_14).

L-arginine degradation VII (arginase 3 pathway)
- H2O + L-arginine <=> urea + L-ornithine in the cytosol. arginase, encoded by NODE_102_length_90190_cov_32.326266_26.

L-threonine degradation I
- propanoate + ATP <=> propanoyl phosphate + ADP in the cytosol. propionate kinase, encoded by NODE_5_length_178483_cov_27.003492_96.

L-lysine biosynthesis I
- N-succinyl-L,L-2,6-diaminopimelate + 2-oxoglutarate <=> N-succinyl-2-amino-6-ketopimelate + L-glutamate in the cytosol. N-succinyldiaminopimelate aminotransferase, encoded by NODE_164_length_75075_cov_32.828219_77.

superpathway of L-aspartate and L-asparagine biosynthesis
- L-aspartate <=> ammonium + fumarate in the cytosol. aspartate ammonia-lyase, encoded by NODE_24_length_133418_cov_36.668979_78.

canavanine degradation
- L-canavanine + H2O <=> H+ + L-canaline + urea in the cytosol. arginase, encoded by NODE_102_length_90190_cov_32.326266_26.

polyisoprenoid biosynthesis (E. coli)
- (2E,6E)-farnesyl diphosphate + 8 3-methylbut-3-en-1-yl diphosphate <=> di-trans,octa-cis-undecaprenyl diphosphate + 8 diphosphate in the cytosol. ditrans,polycis-undecaprenyl-diphosphate synthase [(2E,6E)-farnesyl-diphosphate specific], encoded by NODE_76_length_100742_cov_29.017202_32.
- di-trans,octa-cis-undecaprenyl diphosphate + H2O <=> H+ + di-trans,octa-cis-undecaprenyl phosphate + phosphate in the cytosol. undecaprenyl pyrophosphate phosphatase, encoded by (NODE_139_length_82160_cov_33.505487_61) or (NODE_12_length_154664_cov_30.010459_26).

pentose phosphate pathway (oxidative branch) I
- 6-phospho D-glucono-1,5-lactone + H2O => H+ + D-gluconate 6-phosphate in the cytosol. 6-phosphogluconolactonase, encoded by NODE_5_length_178483_cov_27.003492_79.

urea degradation II
- urea + H2O + 2 H+ => 2 ammonium + CO2 in the cytosol. urease, encoded by (NODE_1022_length_22980_cov_31.200262_7) or (NODE_1022_length_22980_cov_31.200262_9) or (NODE_1022_length_22980_cov_31.200262_8).

arsenate detoxification I (glutaredoxin)
- arsenate + glutathione + a reduced glutaredoxin + 2 H+ => arsenous acid + a [glutaredoxin]-glutathione disulfide + H2O in the cytosol. cytoplasmic arsenate reductase, encoded by NODE_1022_length_22980_cov_31.200262_12.

D-arabitol degradation
- D-xylulose + ATP <=> H+ + D-xylulose 5-phosphate + ADP in the cytosol. xylulokinase, encoded by (NODE_21_length_141328_cov_32.299590_77) or (NODE_2221_length_12546_cov_32.079097_5).

jadomycin biosynthesis
- ATP + acetyl-CoA + hydrogencarbonate => ADP + phosphate + malonyl-CoA + H+ in the cytosol. acetyl-CoA carboxylase, encoded by (NODE_633_length_33035_cov_30.017223_15) or (NODE_24_length_133418_cov_36.668979_61) or (NODE_24_length_133418_cov_36.668979_60).

canavanine biosynthesis
- O-ureido-L-homoserine + L-aspartate + ATP => H+ + canavaninosuccinate + AMP + diphosphate in the cytosol. canavaninosuccinate synthetase, encoded by NODE_164_length_75075_cov_32.828219_73.
- canavaninosuccinate <=> L-canavanine + fumarate in the cytosol. canavaninosuccinate lyase, encoded by NODE_835_length_26777_cov_27.392673_24.

hydrogen oxidation III (anaerobic, NADP)
- NADP+ + H2 <=> NADPH + H+ in the cytosol. hydrogenase, encoded by (NODE_12_length_154664_cov_30.010459_24) or (NODE_12_length_154664_cov_30.010459_4).

drosopterin and aurodrosopterin biosynthesis
- 7,8-dihydropterin + H2O + H+ <=> 7,8-dihydrolumazine + ammonium in the cytosol. dihydropterin deaminase, encoded by NODE_164_length_75075_cov_32.828219_69.

aerobic respiration I (cytochrome c)
- 5 H+ [cytosol] + NADH [cytosol] + a ubiquinone [cytosol] <=> 4 H+ [extracellular] + NAD+ [cytosol] + a ubiquinol [cytosol]. NADH:ubiquinone oxidoreductase (H+-transporting), encoded by (NODE_12_length_154664_cov_30.010459_2) or (NODE_12_length_154664_cov_30.010459_4) or (NODE_12_length_154664_cov_30.010459_3) or (NODE_12_length_154664_cov_30.010459_23) or (NODE_835_length_26777_cov_27.392673_15) or (NODE_12_length_154664_cov_30.010459_24).
- an electron-transfer quinone + NAD(P)H + H+ => an electron-transfer quinol + NAD(P)+ in the cytosol. NAD(P)H:quinone oxidoreductase, encoded by NODE_76_length_100742_cov_29.017202_84.

homofuraneol biosynthesis
- norfuraneol + acetaldehyde => (2E)-2-ethylidene-4-hydroxy-5-methyl-3(2H)-furanone + H2O in the cytosol. RXN-9560, no gene assigned.
- D-ribose + glycine => norfuraneol + 2 H2O + glycine in the cytosol. RXN-18819, no gene assigned.

fructosyllysine and glucosyllysine metabolism
- aldehydo-D-glucose + L-lysine => N6-(1-deoxy-D-fructos-1-yl)-L-lysine + H2O in the cytosol. RXN-20898, no gene assigned.
- keto-D-fructose + L-lysine => N6-(D-glucosyl)-L-lysine + H2O in the cytosol. RXN-20900, no gene assigned.

autoinducer AI-2 biosynthesis I
- autoinducer 2 => (2R,4S)-2-methyl-2,4-dihydroxydihydrofuran-3-one in the cytosol. RXN-10015, no gene assigned.
- (2R,4S)-2-methyl-2,4-dihydroxydihydrofuran-3-one + H2O => (2R,4S)-2-methyl-2,3,3,4-tetrahydroxytetrahydrofuran in the cytosol. RXN-10017, no gene assigned.

Pyruvate metabolism
- (R)-lactic acid <=> (S)-lactic acid in the cytosol. LacR, no gene assigned.

ribose phosphorylation
- β-D-ribofuranose <=> aldehydo-D-ribose in the cytosol. ribose pyranase, no gene assigned.
- D-ribofuranose + ATP => D-ribofuranose 5-phosphate + ADP + H+ in the cytosol. ribokinase, encoded by NODE_83_length_98646_cov_32.917913_27.

L-alanine degradation I
- L-alanine <=> D-alanine in the cytosol. alanine racemase, encoded by (NODE_12_length_154664_cov_30.010459_18) or (NODE_2221_length_12546_cov_32.079097_6).

autoinducer AI-2 biosynthesis II (Vibrio)
- autoinducer 2 => (2S,4S)-2-methyl-2,4-dihydroxydihydrofuran-3-one in the cytosol. RXN-10016, no gene assigned.
- (2S,4S)-2-methyl-2,4-dihydroxydihydrofuran-3-one + H2O => (2S,4S)-2-methyl-2,3,3,4-tetrahydroxytetrahydrofuran in the cytosol. RXN-10018, no gene assigned.

superpathway of seleno-compound metabolism
- O-acetyl-L-serine + hydrogen selenide => L-selenocysteine + acetate + H+ in the cytosol. selenocysteine synthase, encoded by NODE_5_length_178483_cov_27.003492_69.
- L-selenocystathionine + H2O => seleno-L-homocysteine + pyruvate + ammonium in the cytosol. β L-selenocystathionase, encoded by NODE_36_length_121346_cov_38.786621_16.

aminopropanol phosphate biosynthesis II
- L-threonine + NAD+ => L-2-amino-3-oxobutanoate + NADH + H+ in the cytosol. L-Threonine:NAD+ oxidoreductase, encoded by NODE_92_length_94975_cov_33.482585_69.
- L-2-amino-3-oxobutanoate + H+ => aminoacetone + CO2 in the cytosol. L-2-amino-3-oxobutanoate decarboxylation (spontaneous), no gene assigned.

oxidized GTP and dGTP detoxification
- 8-oxo-dGTP + H2O => H+ + 8-oxo-dGMP + diphosphate in the cytosol. 8-oxo-dGTP diphosphatase, encoded by (NODE_153_length_79211_cov_28.097251_61) or (NODE_5_length_178483_cov_27.003492_109).

Citrate cycle (TCA cycle)
- D-threo-isocitrate + NADP+ <=> oxalosuccinate + NADPH + H+ in the cytosol. isocitrate dehydrogenase (NADP+), no gene assigned.
- oxalosuccinate + H+ <=> 2-oxoglutarate + CO2 in the cytosol. Oxalosuccinate:NADP+ oxidoreductase (decarboxylating), no gene assigned.

cis-zeatin biosynthesis
- prenyl diphosphate + an adenosine37 in tRNA => N6-(3-methylbut-2-en-1-yl)-adenosine37 in tRNA + diphosphate in the cytosol. tRNA dimethylallyltransferase, encoded by NODE_12_length_154664_cov_30.010459_138.

protein S-nitrosylation and denitrosylation
- S-nitrosoglutathione + NADH + H+ => S-(hydroxysulfenamide)glutathione + NAD+ in the cytosol. S-nitrosoglutathione reductase, encoded by NODE_24_length_133418_cov_36.668979_32.
- S-(hydroxysulfenamide)glutathione + glutathione => glutathione disulfide + hydroxylamine in the cytosol. RXN-17886, no gene assigned.

Glycolysis / Gluconeogenesis
- α-D-glucose 6-phosphate <=> β-D-glucose 6-phosphate in the cytosol. alpha-D-Glucose 6-phosphate ketol-isomerase, no gene assigned.

tRNA processing
- a tRNA precursor with a 5' extension + H2O => an uncharged tRNA + a tRNA fragment in the cytosol. ribonuclease, encoded by NODE_20_length_141765_cov_40.212808_98.
- a tRNA precursor with a 5' extension and a short 3' extension + H2O => a tRNA precursor with a short 3' extension + a tRNA fragment in the cytosol. ribonuclease, encoded by NODE_20_length_141765_cov_40.212808_98.

superpathway of cholesterol degradation I (cholesterol oxidase)
- 1-propanal + CoA + NAD+ <=> propanoyl-CoA + NADH + H+ in the cytosol. propanal dehydrogenase (acetylating), encoded by (NODE_153_length_79211_cov_28.097251_6) or (NODE_731_length_29500_cov_30.697368_20).

alliin metabolism
- 2-aminoprop-2-enoate + H2O => pyruvate + ammonium in the cytosol. 2-Aminoacrylate aminohydrolase, no gene assigned.

superpathway of pentose and pentitol degradation
- D-arabinofuranose <=> D-Arabinose in the cytosol. RXN-14807, no gene assigned.

ammonia oxidation III
- pyruvate + hydroxylamine => pyruvic oxime + H2O in the cytosol. RXN-3482, no gene assigned.

anaerobic aromatic compound degradation (Thauera aromatica)
- phenylacetate + ATP + CoA => phenylacetyl-CoA + AMP + diphosphate in the cytosol. phenylacetyl-CoA ligase, encoded by (NODE_37_length_120938_cov_34.814391_62) or (NODE_92_length_94975_cov_33.482585_40) or (NODE_37_length_120938_cov_34.814391_64).

superpathway of (R,R)-butanediol biosynthesis
- (S)-2-acetolactate + an oxidized electron carrier + H+ => diacetyl + CO2 + a reduced two electron carrier in the cytosol. RXN-6081, no gene assigned.

D-sorbitol degradation I
- D-sorbitol + NAD+ <=> keto-D-fructose + NADH + H+ in the cytosol. D-sorbitol 2-dehydrogenase, encoded by (NODE_92_length_94975_cov_33.482585_69) or (NODE_153_length_79211_cov_28.097251_7) or (NODE_153_length_79211_cov_28.097251_12) or (NODE_92_length_94975_cov_33.482585_67) or (NODE_29_length_130154_cov_35.555446_5) or (NODE_2221_length_12546_cov_32.079097_4).
- keto-D-fructose => β-D-fructofuranose in the cytosol. RXN-14515, no gene assigned.

lincomycin A biosynthesis
- keto-D-fructose 6-phosphate <=> β-D-fructofuranose 6-phosphate in the cytosol. RXN-14812, no gene assigned.

L-lysine biosynthesis III
- H+ + (S)-2,3,4,5-tetrahydrodipicolinate + H2O <=> L-α-amino-ε-keto-pimelate in the cytosol. rxn03012, no gene assigned.

arsenic detoxification (mammals)
- arsenous acid + 3 glutathione => arsenic triglutathione + 3 H2O in the cytosol. RXN-21019, no gene assigned.

L-arginine biosynthesis III (via N-acetyl-L-citrulline)
- N-acetyl-L-citrulline + H2O <=> L-citrulline + acetate in the cytosol. acetylcitrulline deacetylase, encoded by NODE_21_length_141328_cov_32.299590_107.

Phenylalanine metabolism
- 3-phenyl-2-oxopropanoate <=> enol-phenylpyruvate in the cytosol. Phenylpyruvate keto-enol-isomerase, no gene assigned.

glycine biosynthesis II
- a [glycine-cleavage complex H protein] N6-aminomethyldihydrolipoyl-L-lysine + a tetrahydrofolate <=> a [glycine-cleavage complex H protein] N6-dihydrolipoyl-L-lysine + a 5,10-methylenetetrahydrofolate + ammonium in the cytosol. aminomethyltransferase, encoded by NODE_2178_length_12780_cov_33.138075_5.

S-(2-succinyl)-L-cysteine degradation
- L-cysteine + fumarate => S-(2-succinyl)-L-cysteine in the cytosol. RXN-22606, no gene assigned.

L-ornithine biosynthesis II
- NAD(P)+ + H2O + L-glutamate <=> NAD(P)H + 2-oxoglutarate + ammonium + H+ in the cytosol. glutamate dehydrogenase, encoded by NODE_153_length_79211_cov_28.097251_44.

L-glutamate biosynthesis III
- L-glutamate + H2O + NADP+ <=> ammonium + 2-oxoglutarate + NADPH + H+ in the cytosol. glutamate dehydrogenase, encoded by NODE_153_length_79211_cov_28.097251_44.

pyrimidine nucleobases salvage I
- diphosphate + UMP <=> 5-phospho-α-D-ribose 1-diphosphate + uracil in the cytosol. uracil phosphoribosyltransferase, encoded by NODE_37_length_120938_cov_34.814391_44.

glutathione-glutaredoxin redox reactions
- 2 glutathione + an oxidized glutaredoxin => glutathione disulfide + a reduced glutaredoxin in the cytosol. glutaredoxin reductase (glutathione), no gene assigned.

L-arginine degradation V (arginine deiminase pathway)
- carbamate + 2 H+ => CO2 + ammonium in the cytosol. cyanase, no gene assigned.
- carbamate + ATP <=> carbamoyl phosphate + ADP in the cytosol. ATP:carbamate phosphotransferase, no gene assigned.

L-threitol degradation
- L-erythrulose 1-phosphate <=> D-erythrulose 4-phosphate in the cytosol. L-erythrulose 1-phosphate isomerase, encoded by (NODE_153_length_79211_cov_28.097251_14) or (NODE_29_length_130154_cov_35.555446_94).

D-galactarate degradation I
- D-glycerate + ATP <=> H+ + 2-phospho-D-glycerate + ADP in the cytosol. glycerate 2-kinase, encoded by NODE_37_length_120938_cov_34.814391_39.

L-alanine fermentation to propanoate and acetate
- acetyl-CoA + propanoate <=> acetate + propanoyl-CoA in the cytosol. propanoate-CoA transferase, encoded by NODE_37_length_120938_cov_34.814391_37.
- propanoyl-CoA + (R)-lactate <=> propanoate + (R)-lactoyl-CoA in the cytosol. (R)-lactate-CoA transferase, encoded by NODE_37_length_120938_cov_34.814391_37.

L-glutamate degradation V (via hydroxyglutarate)
- butanoyl-CoA + acetate <=> butanoate + acetyl-CoA in the cytosol. butanoyl-CoA:acetate CoA-transferase, encoded by NODE_37_length_120938_cov_34.814391_37.
- (R)-2-hydroxyglutarate + NAD+ <=> 2-oxoglutarate + NADH + H+ in the cytosol. 2-oxoglutarate reductase ((R)-2-hydroxyglutarate-forming), encoded by (NODE_174_length_74039_cov_32.617106_9) or (NODE_925_length_24567_cov_29.300832_9).

5-oxo-L-proline metabolism
- γ-L-glutamyl 5-phosphate => 5-oxo-L-proline + phosphate + H+ in the cytosol. RXN-19022, no gene assigned.

2'-deoxy-alpha-D-ribose 1-phosphate degradation
- 2-deoxy-D-ribose 5-phosphate <=> D-glyceraldehyde 3-phosphate + acetaldehyde in the cytosol. deoxyribose-phosphate aldolase, encoded by NODE_153_length_79211_cov_28.097251_13.

Benzoate degradation
- acetoacetyl-CoA + NADPH + H+ => (S)-3-hydroxybutanoyl-CoA + NADP+ in the cytosol. (S)-3-Hydroxybutanoyl-CoA:NADP+ oxidoreductase, encoded by (NODE_37_length_120938_cov_34.814391_30) or (NODE_37_length_120938_cov_34.814391_36).

glycine biosynthesis IV
- L-threonine <=> glycine + acetaldehyde in the cytosol. threonine aldolase, encoded by NODE_20_length_141765_cov_40.212808_86.

glycerol-3-phosphate shuttle
- glycerone phosphate + NADH + H+ => sn-glycerol 3-phosphate + NAD+ in the cytosol. sn-Glycerol-3-phosphate:NAD+ 2-oxidoreductase, no gene assigned.

ethylmalonyl-CoA pathway
- (2S)-ethylmalonyl-CoA <=> (2R)-ethylmalonyl-CoA in the cytosol. ethylmalonyl-CoA epimerase, encoded by NODE_37_length_120938_cov_34.814391_29.

thiazole biosynthesis I (facultative anaerobic bacteria)
- S-adenosyl-L-methionine + L-tyrosine + NADPH => 2-iminoacetate + 4-methylphenol + 5'-deoxyadenosine + L-methionine + NADP+ + H+ in the cytosol. 2-iminoacetate synthase, encoded by (NODE_83_length_98646_cov_32.917913_48) or (NODE_5_length_178483_cov_27.003492_5).
- an [L-cysteine desulfurase]-S-sulfanyl-L-cysteine + a [ThiI sulfur-carrier protein]-L-cysteine <=> an [L-cysteine desulfurase]-L-cysteine + a [ThiI sulfur-carrier protein]-S-sulfanyl-L-cysteine in the cytosol. RXN-14382, no gene assigned.

L-selenocysteine biosynthesis II (archaea and eukaryotes)
- a tRNAsec + L-serine + ATP => an L-seryl-[tRNAsec] + diphosphate + AMP in the cytosol. L-serine:tRNASec ligase (AMP-forming), encoded by NODE_20_length_141765_cov_40.212808_77.
- H2O + selenide + ATP => selenophosphate + phosphate + AMP in the cytosol. selenide, water dikinase, encoded by NODE_835_length_26777_cov_27.392673_13.

N6-L-threonylcarbamoyladenosine37-modified tRNA biosynthesis
- L-threonine + hydrogencarbonate + ATP <=> (L-threonylcarbamoyl)adenylate + diphosphate + H2O in the cytosol. L-threonylcarbamoyladenylate synthase, encoded by NODE_539_length_37684_cov_32.258125_7.
- (L-threonylcarbamoyl)adenylate + an adenine37 in tRNA => an N6-L-threonylcarbamoyladenine37 in tRNA + AMP + H+ in the cytosol. N6-L-threonylcarbamoyladenine synthase, encoded by NODE_92_length_94975_cov_33.482585_2.

pyruvate fermentation to propanoate I
- (R)-methylmalonyl-CoA <=> (S)-methylmalonyl-CoA in the cytosol. methylmalonyl-CoA epimerase, encoded by NODE_37_length_120938_cov_34.814391_29.

nickel cofactor biosynthesis
- Ni2+ + pyridin-1-ium-3,5-bisthiocarboxylate mononucleotide => pyridin-1-ium-3-thioamide-5-thiocarboxylate mononucleotide Ni pincer complex + 2 H+ in the cytosol. pyridinium-3,5-bisthiocarboxylic acid mononucleotide nickel chelatase, encoded by NODE_150_length_80315_cov_29.544231_7.

enterobacterial common antigen biosynthesis
- UDP-N-acetyl-α-D-glucosamine <=> UDP-N-acetyl-α-D-mannosamine in the cytosol. UDP-N-acetylglucosamine 2-epimerase, encoded by NODE_5_length_178483_cov_27.003492_46.
- dTDP-4-amino-4,6-dideoxy-α-D-galactose + 2-oxoglutarate <=> dTDP-4-dehydro-6-deoxy-α-D-glucopyranose + L-glutamate in the cytosol. dTDP-4-dehydro-6-deoxy-D-glucose transaminase, encoded by NODE_174_length_74039_cov_32.617106_32.

pyruvate fermentation to hexanol (engineered)
- butanoyl-CoA + acetyl-CoA <=> 3-oxohexanoyl-CoA + CoA in the cytosol. 3-oxohexanoyl-CoA thiolase, encoded by NODE_37_length_120938_cov_34.814391_28.

UDP-N-acetyl-beta-L-fucosamine biosynthesis
- UDP-2-acetamido-2,6-dideoxy-β-L-arabino-hex-4-ulose <=> UDP-2-acetamido-2,6-dideoxy-β-L-lyxo-4-hexulose in the cytosol. RXN-14759, no gene assigned.
- UDP-N-acetyl-β-L-pneumosamine + NAD(P)+ <=> UDP-2-acetamido-2,6-dideoxy-β-L-lyxo-4-hexulose + NAD(P)H + H+ in the cytosol. RXN-14760, no gene assigned.

acetoacetate degradation (to acetyl CoA)
- 2 acetyl-CoA <=> acetoacetyl-CoA + CoA in the cytosol. acetyl-CoA acetyltransferase, encoded by NODE_37_length_120938_cov_34.814391_28.

colanic acid building blocks biosynthesis
- UDP-α-D-glucose + H2O + 2 NAD+ <=> UDP-α-D-glucuronate + 2 NADH + 3 H+ in the cytosol. UDP-glucose 6-dehydrogenase, encoded by (NODE_5_length_178483_cov_27.003492_27) or (NODE_92_length_94975_cov_33.482585_42) or (NODE_76_length_100742_cov_29.017202_20).

UDP-alpha-D-galacturonate biosynthesis I (from UDP-D-glucuronate)
- UDP-α-D-glucuronate <=> UDP-α-D-galacturonate in the cytosol. UDP-glucuronate 4-epimerase, encoded by NODE_5_length_178483_cov_27.003492_26.

4-oxopentanoate degradation
- propanoyl-CoA + acetyl-CoA <=> 3-oxopentanoyl-CoA + CoA in the cytosol. 3-oxopantanoyl-CoA thiolase, encoded by NODE_37_length_120938_cov_34.814391_28.

Glyoxylate and dicarboxylate metabolism
- L-tartrate => oxaloacetate + H2O in the cytosol. L(+)-tartrate dehydratase, encoded by NODE_20_length_141765_cov_40.212808_37.

peptidoglycan maturation (meso-diaminopimelate containing)
- a nascent peptidoglycan with (L-alanyl-γ-D-glutamyl-meso-2,6-diaminopimeloyl-D-alanyl-D-alanine) pentapeptide + Und-PP-[β-D-GlcNAc-(1→4)]-MurNAc-L-Ala-γ-D-Glu-meso-DAP-D-Ala-D-Ala => a nascent peptidoglycan with (L-alanyl-γ-D-glutamyl-meso-2,6-diaminopimeloyl-D-alanyl-D-alanine) pentapeptide + di-trans,octa-cis-undecaprenyl diphosphate in the cytosol. peptidoglycan glycosyltransferase, encoded by NODE_92_length_94975_cov_33.482585_10.

tRNA methylation (yeast)
- S-adenosyl-L-methionine + guanine37 in tRNAPhe => an N1-methylguanine37 in tRNAPhe + S-adenosyl-L-homocysteine + H+ in the cytosol. tRNA (guanine37-N1)-methyltransferase, encoded by NODE_5_length_178483_cov_27.003492_143.

peptidoglycan biosynthesis III (mycobacteria)
- Dec-PP-MurNAc-L-Ala-γ-D-Glu-meso-DAP-D-Ala-D-Ala + UDP-N-acetyl-α-D-glucosamine <=> H+ + Dec-PP-[β-D-GlcNAc-(1→4)]-MurNAc-L-Ala-γ-D-Glu-meso-DAP-D-Ala-D-Ala + UDP in the cytosol. UDP-N-acetylglucosamine--N-acetylmuramyl-(pentapeptide) pyrophosphoryl-decaprenol N-acetylglucosamine transferase, encoded by NODE_1187_length_20547_cov_34.539137_6.
- Dec-PP-[β-D-GlcNAc-(1→4)]-MurNAc-L-Ala-γ-D-Glu-meso-DAP-D-Ala-D-Ala + a nascent peptidoglycan (mycobacteria) => mono-trans,octa-cis-decaprenyl diphosphate + a nascent peptidoglycan (mycobacteria) in the cytosol. peptidoglycan glycosyltransferase, encoded by NODE_92_length_94975_cov_33.482585_10.

peptidoglycan biosynthesis IV (Enterococcus faecium)
- 2 Und-PP-[β-D-GlcNAc-(1→4)]-MurNAc-L-Ala-γ-D-iGln-(6-N-β-D-Asn)-L-Lys-D-Ala-D-Ala => H+ + a nascent peptidoglycan dimer (E. faeciums) + di-trans,octa-cis-undecaprenyl diphosphate in the cytosol. RXN-11350, encoded by NODE_92_length_94975_cov_33.482585_10.
- Und-PP-[β-D-GlcNAc-(1→4)]-MurNAc-L-Ala-γ-D-iGln-(6-N-β-D-Asn)-L-Lys-D-Ala-D-Ala + a nascent peptidoglycan (E. faeciums) => a nascent peptidoglycan (E. faeciums) + di-trans,octa-cis-undecaprenyl diphosphate + H+ in the cytosol. RXN-22557, encoded by NODE_92_length_94975_cov_33.482585_10.

sucrose degradation V (sucrose alpha-glucosidase)
- β-D-fructofuranose 1-phosphate <=> glycerone phosphate + D-glyceraldehyde in the cytosol. fructose-bisphosphate aldolase, encoded by (NODE_2221_length_12546_cov_32.079097_7) or (NODE_21_length_141328_cov_32.299590_113) or (NODE_20_length_141765_cov_40.212808_35) or (NODE_92_length_94975_cov_33.482585_64) or (NODE_83_length_98646_cov_32.917913_23).

L-asparagine degradation III (mammalian)
- L-aspartate + 2-oxoglutarate <=> oxaloacetate + L-glutamate in the cytosol. aspartate transaminase, encoded by NODE_37_length_120938_cov_34.814391_100.

superpathway of coenzyme A biosynthesis III (mammals)
- (R)-pantothenate + ATP <=> H+ + (R)-4'-phosphopantothenate + ADP in the cytosol. pantothenate kinase, encoded by NODE_5_length_178483_cov_27.003492_13.

L-tryptophan degradation VIII (to tryptophol)
- L-tryptophan + 2-oxoglutarate <=> (indol-3-yl)pyruvate + L-glutamate in the cytosol. L-tryptophan:2-oxoglutarate aminotransferase, encoded by NODE_37_length_120938_cov_34.814391_100.

pentose phosphate pathway (non-oxidative branch)
- D-sedoheptulose 7-phosphate + D-glyceraldehyde 3-phosphate <=> β-D-fructofuranose 6-phosphate + D-erythrose 4-phosphate in the cytosol. transaldolase, encoded by (NODE_448_length_41610_cov_32.899940_7) or (NODE_150_length_80315_cov_29.544231_31).

L-threonine degradation V
- L-threonine => 2-oxobutanoate + ammonium in the cytosol. threonine deaminase, encoded by NODE_5_length_178483_cov_27.003492_114.

sulfolactate degradation III
- L-cysteate + 2-oxoglutarate <=> 3-sulfopyruvate + L-glutamate in the cytosol. cysteate aminotransferase, encoded by NODE_37_length_120938_cov_34.814391_100.

superpathway of pyridoxal 5'-phosphate biosynthesis and salvage
- 4-phosphooxy-L-threonine + 2-oxoglutarate <=> (3R)-3-hydroxy-2-oxo-4 phosphooxybutanoate + L-glutamate in the cytosol. phosphohydroxythreonine aminotransferase, encoded by NODE_925_length_24567_cov_29.300832_8.

L-cysteine biosynthesis IX (Trichomonas vaginalis)
- O-phospho-L-serine + 2-oxoglutarate <=> L-glutamate + 3-phosphooxypyruvate in the cytosol. 3-phosphoserine aminotransferase, encoded by NODE_925_length_24567_cov_29.300832_8.
- 3-phospho-D-glycerate + NAD+ <=> H+ + 3-phosphooxypyruvate + NADH in the cytosol. D-3-phosphoglycerate dehydrogenase, encoded by (NODE_174_length_74039_cov_32.617106_9) or (NODE_925_length_24567_cov_29.300832_9).

C4 photosynthetic carbon assimilation cycle, NAD-ME type
- L-aspartate + 2-oxoglutarate <=> oxaloacetate + L-glutamate in the cytosol. aspartate aminotransferase, encoded by NODE_37_length_120938_cov_34.814391_100.
- L-glutamate + pyruvate <=> 2-oxoglutarate + L-alanine in the cytosol. alanine transaminase, encoded by NODE_191_length_71098_cov_32.988064_49.

thymine degradation
- 5,6-dihydrothymine + H2O <=> 3-(carbamoylamino)-2-methylpropanoate + H+ in the cytosol. dihydrothyminidase, encoded by NODE_5_length_178483_cov_27.003492_1.

uracil degradation I (reductive)
- H2O + 5,6-dihydrouracil <=> H+ + 3-ureidopropanoate in the cytosol. dihydropyrimidinase, encoded by NODE_5_length_178483_cov_27.003492_1.

pyrimidine deoxyribonucleotides biosynthesis from CTP
- H+ + dCMP + H2O <=> ammonium + dUMP in the cytosol. dCMP deaminase, encoded by NODE_539_length_37684_cov_32.258125_5.

bile acids degradation
- glycochenodeoxycholate + H2O <=> chenodeoxycholate + glycine in the cytosol. glycodeoxychenocholate hydrolase, encoded by NODE_20_length_141765_cov_40.212808_15.

glycocholate metabolism (bacteria)
- glycocholate + H2O <=> cholate + glycine in the cytosol. glycocholate hydrolase, encoded by NODE_20_length_141765_cov_40.212808_15.

xanthine and xanthosine salvage
- xanthine + 5-phospho-α-D-ribose 1-diphosphate => XMP + diphosphate in the cytosol. xanthine phosphoribosyltransferase, encoded by NODE_539_length_37684_cov_32.258125_24.

butanol and isobutanol biosynthesis (engineered)
- 3-ethylmalate + NAD+ => 2-oxovalerate + CO2 + NADH in the cytosol. 3-ethylmalate dehydrogenase, encoded by NODE_925_length_24567_cov_29.300832_5.

pyruvate fermentation to butanoate
- pyruvate + CoA + 2 an oxidized ferredoxin [iron-sulfur] cluster <=> acetyl-CoA + CO2 + 2 a reduced ferredoxin [iron-sulfur] cluster + H+ in the cytosol. pyruvate:ferredoxin oxidoreductase, encoded by (NODE_537_length_37713_cov_24.438313_32) or (NODE_76_length_100742_cov_29.017202_94).

2-methyladeninyl adenosylcobamide biosynthesis from adenosylcobinamide-GDP
- β-nicotinate D-ribonucleotide + 2-methyladenine => nicotinate + 2-methyladenine ribotide phosphate + H+ in the cytosol. nicotinate-nucleotide—2-methyladenine phosphoribosyltransferase, encoded by NODE_537_length_37713_cov_24.438313_28.